One subsystem of Stanieria-Cyanosphaera (paromita98/RECONSTRUCTION-OF-GENOME-SCALE-METABOLIC-MODEL), a genome-scale metabolic model of Stanieria cyanosphaera: 7 reactions and 3 genes.

1. 1,2-Ethanediol:NAD+ oxidoreductase, EC 1.1.1.77
   NAD + 1,2-Ethanediol <-> H+ + NADH + Glycolaldehyde  (cytosol)
   Genes: NC_019748_1_3754502_3757075

2. Propane-1,2-diol:NAD+ oxidoreductase, EC 1.1.1.77
   NAD + 1,2-Propanediol <-> H+ + NADH + L-Lactaldehyde  (cytosol)
   Genes: NC_019748_1_3754502_3757075

3. (S)-Propane-1,2-diol:NAD+ oxidoreductase, EC 1.1.1.77
   NAD + (2S)-propane-1,2-diol <-> H+ + NADH + L-Lactaldehyde  (cytosol)
   Genes: NC_019748_1_3754502_3757075

4. (R)-Propane-1,2-diol:NAD+ oxidoreductase, EC 1.1.1.77
   NAD + (R)-1,2-Propanediol <-> H+ + NADH + D-Lactaldehyde  (cytosol)
   Genes: NC_019748_1_3754502_3757075

5. (R)-Lactaldehyde:NAD+ 2-oxidoreductase, EC 1.2.1.47
   H2O + NAD + D-Lactaldehyde -> 2 H+ + NADH + D-Lactate  (cytosol)
   Genes: NC_019748_1_2866264_2867790

6. (R)-Lactate:ferricytochrome-c 2-oxidoreductase, EC 1.1.2.4
   2 Cytochrome c3+ + D-Lactate -> 2 H+ + Pyruvate + 2 Cytochrome c2+  (cytosol)
   Genes: NC_019748_1_611785_613191

7. (R)-Lactaldehyde:NAD+ oxidoreductase, EC 1.1.1.21, 1.1.1.139
   NAD + D-Lactaldehyde <-> H+ + NADH + 2-Oxopropanal  (cytosol)

Subsystem: methylglyoxal degradation VI